Riboflavin metabolism - Chlamydia psittaci RD1
KEGG pathway chr00740
Organism: Chlamydia psittaci RD1 (Prokaryotes > Bacteria > Chlamydiota > Chlamydia)
The steps and any description are KEGG's general ones. This genome's genes are matched to them by orthology.
Class: Metabolism > Metabolism of cofactors and vitamins

Riboflavin biosynthesis, plants and bacteria, GTP => riboflavin/FMN/FAD (module M00125, partly present):
1. GTP => 2,5-Diamino-6-(5-phospho-D-ribosylamino)pyrimidin-4(3H)-one. GTP + 4 H2O <=> Formate + 2,5-Diamino-6-(5-phospho-D-ribosylamino)pyrimidin-4(3H)-one + 2 Orthophosphate (R00425, EC 3.5.4.25). Catalysed by 3,4-dihydroxy 2-butanone 4-phosphate synthase / GTP cyclohydrolase II: ribA (Cpsi_8801).
2. 2,5-Diamino-6-(5-phospho-D-ribosylamino)pyrimidin-4(3H)-one => 5-Amino-6-(5'-phosphoribosylamino)uracil. 2,5-Diamino-6-(5-phospho-D-ribosylamino)pyrimidin-4(3H)-one + H2O <=> 5-Amino-6-(5'-phosphoribosylamino)uracil + Ammonia (R03459, EC 3.5.4.26). Catalysed by diaminohydroxyphosphoribosylaminopyrimidine deaminase / 5-amino-6-(5-phosphoribosylamino)uracil reductase: ribD (Cpsi_8811).
3. 5-Amino-6-(5'-phosphoribosylamino)uracil => 5-Amino-6-(5'-phospho-D-ribitylamino)uracil. 5-Amino-6-(5'-phospho-D-ribitylamino)uracil + NADP+ <=> 5-Amino-6-(5'-phosphoribosylamino)uracil + NADPH + H+ (R03458, EC 1.1.1.193). Catalysed by diaminohydroxyphosphoribosylaminopyrimidine deaminase / 5-amino-6-(5-phosphoribosylamino)uracil reductase: ribD.
4. 5-Amino-6-(5'-phospho-D-ribitylamino)uracil => 5-Amino-6-(1-D-ribitylamino)uracil. Reaction R07280. No gene is listed for this step.
5. New starting compound: D-Ribulose 5-phosphate => L-3,4-Dihydroxybutan-2-one 4-phosphate. D-Ribulose 5-phosphate <=> L-3,4-Dihydroxybutan-2-one 4-phosphate + Formate (R07281, EC 4.1.99.12). Catalysed by 3,4-dihydroxy 2-butanone 4-phosphate synthase / GTP cyclohydrolase II: ribA.
6. 5-Amino-6-(1-D-ribitylamino)uracil + L-3,4-Dihydroxybutan-2-one 4-phosphate => 6,7-Dimethyl-8-(D-ribityl)lumazine. 5-Amino-6-(1-D-ribitylamino)uracil + L-3,4-Dihydroxybutan-2-one 4-phosphate <=> 6,7-Dimethyl-8-(D-ribityl)lumazine + 2 H2O + Orthophosphate (R04457, EC 2.5.1.78). Catalysed by 6,7-dimethyl-8-ribityllumazine synthase: ribH (Cpsi_8791).
7. 6,7-Dimethyl-8-(D-ribityl)lumazine => Riboflavin. 2 6,7-Dimethyl-8-(D-ribityl)lumazine <=> Riboflavin + 5-Amino-6-(1-D-ribitylamino)uracil (R00066, EC 2.5.1.9). Catalysed by riboflavin synthase: ribC (Cpsi_2261).
8. Riboflavin => FMN. ATP + Riboflavin <=> ADP + FMN (R00549, EC 2.7.1.26). Catalysed by riboflavin kinase / FMN adenylyltransferase: ribF (Cpsi_4541).
9. FMN => FAD. ATP + FMN <=> Diphosphate + FAD (R00161, EC 2.7.7.2). Catalysed by riboflavin kinase / FMN adenylyltransferase: ribF.

Further reactions:
  Dimethylallyl phosphate + Reduced FMN => Prenylated FMNH2. Dimethylallyl phosphate + Reduced FMN <=> Prenylated FMNH2 + Orthophosphate (R11225, EC 2.5.1.129). Catalysed by flavin prenyltransferase: Cpsi_5091.
  Prenol => Dimethylallyl phosphate. Prenol + ATP <=> Dimethylallyl phosphate + ADP (R12897, EC 2.7.1.-). Catalysed by hydroxyethylthiazole kinase: thiM (Cpsi_2171).
